One subsystem of AGORA 1.03 Acinetobacter baumannii AB0057, a genome-scale metabolic model of Acinetobacter baumannii AB0057: 18 reactions and 7 genes.

1. Hydrolysis of L-alanyl-L-aspartate
   L-alanyl-L-aspartate + H2O <-> L-alanine + L-aspartate(1-)  (cytosol)
   Genes: (g.1744.peg.1728 or g.1744.peg.1778) or g.1744.peg.2977 or g.1744.peg.1860 or (g.1744.peg.1284 or g.1744.peg.1491) or g.1744.peg.1055

2. Hydrolysis of L-alanyl-L-glutamine
   L-alanyl-L-glutamine + H2O <-> L-alanine + L-glutamine  (cytosol)
   Genes: (g.1744.peg.1728 or g.1744.peg.1778) or g.1744.peg.2977 or g.1744.peg.1860 or (g.1744.peg.1284 or g.1744.peg.1491) or g.1744.peg.1055

3. Hydrolysis of L-alanyl-L-glutamate
   L-alanyl-L-glutamate + H2O <-> L-alanine + L-glutamate(1-)  (cytosol)
   Genes: (g.1744.peg.1778 or g.1744.peg.1728) or g.1744.peg.2977 or g.1744.peg.1860 or (g.1744.peg.1491 or g.1744.peg.1284) or g.1744.peg.1055

4. Hydrolysis of L-alanylglycine
   L-alanylglycine + H2O <-> L-alanine + Glycine  (cytosol)
   Genes: (g.1744.peg.1728 or g.1744.peg.1778) or g.1744.peg.2977 or g.1744.peg.1860 or (g.1744.peg.1491 or g.1744.peg.1284) or g.1744.peg.1055

5. Hydrolysis of L-alanyl-L-histidine
   L-alanyl-L-histidine + H2O <-> L-alanine + L-histidine  (cytosol)
   Genes: (g.1744.peg.1728 or g.1744.peg.1778) or g.1744.peg.2977 or g.1744.peg.1860 or (g.1744.peg.1284 or g.1744.peg.1491) or g.1744.peg.1055

6. Hydrolysis of L-alanyl-L-leucine
   L-alanyl-L-leucine + H2O <-> L-alanine + L-leucine  (cytosol)
   Genes: (g.1744.peg.1728 or g.1744.peg.1778) or g.1744.peg.2977 or g.1744.peg.1860 or (g.1744.peg.1284 or g.1744.peg.1491) or g.1744.peg.1055

7. Hydrolysis of L-alanyl-L-threonine
   L-alanyl-L-threonine + H2O <-> L-alanine + L-threonine  (cytosol)
   Genes: (g.1744.peg.1778 or g.1744.peg.1728) or g.1744.peg.2977 or g.1744.peg.1860 or (g.1744.peg.1284 or g.1744.peg.1491) or g.1744.peg.1055

8. Hydrolysis of L-methionyl-L-alanine
   H2O + L-methionyl-L-alanine <-> L-alanine + L-methionine  (cytosol)
   Genes: (g.1744.peg.1778 or g.1744.peg.1728) or g.1744.peg.2977 or g.1744.peg.1860 or (g.1744.peg.1284 or g.1744.peg.1491) or g.1744.peg.1055

9. Hydrolysis of Glycyl-L-methionine
   Glycyl-L-methionine + H2O <-> Glycine + L-methionine  (cytosol)
   Genes: (g.1744.peg.1728 or g.1744.peg.1778) or g.1744.peg.2977 or g.1744.peg.1860 or (g.1744.peg.1284 or g.1744.peg.1491) or g.1744.peg.1055

10. Hydrolysis of Glycyl-L-asparagine
   Glycyl-L-asparagine + H2O <-> L-asparagine + Glycine  (cytosol)
   Genes: (g.1744.peg.1728 or g.1744.peg.1778) or g.1744.peg.2977 or g.1744.peg.1860 or (g.1744.peg.1491 or g.1744.peg.1284) or g.1744.peg.1055

11. Hydrolysis of Glycyl-L-aspartate
   Glycyl-L-aspartate + H2O <-> L-aspartate(1-) + Glycine  (cytosol)
   Genes: (g.1744.peg.1778 or g.1744.peg.1728) or g.1744.peg.2977 or g.1744.peg.1860 or (g.1744.peg.1491 or g.1744.peg.1284) or g.1744.peg.1055

12. Hydrolysis of Glycyl-L-glutamine
   Glycyl-L-glutamine + H2O <-> L-glutamine + Glycine  (cytosol)
   Genes: (g.1744.peg.1778 or g.1744.peg.1728) or g.1744.peg.2977 or g.1744.peg.1860 or (g.1744.peg.1491 or g.1744.peg.1284) or g.1744.peg.1055

13. Hydrolysis of Glycyl-L-glutamate
   Glycyl-L-glutamate + H2O <-> L-glutamate(1-) + Glycine  (cytosol)
   Genes: (g.1744.peg.1778 or g.1744.peg.1728) or g.1744.peg.2977 or g.1744.peg.1860 or (g.1744.peg.1491 or g.1744.peg.1284) or g.1744.peg.1055

14. Hydrolysis of Glycylleucine, EC 3.4.11.2
   Glycylleucine + H2O <-> Glycine + L-leucine  (cytosol)
   Genes: (g.1744.peg.1728 or g.1744.peg.1778) or g.1744.peg.2977 or g.1744.peg.1860 or (g.1744.peg.1284 or g.1744.peg.1491) or g.1744.peg.1055

15. Hydrolysis of Glycylphenylalanine, EC 3.4.11.2, 3.4.13
   Glycylphenylalanine + H2O <-> Glycine + L-phenylalanine  (cytosol)
   Genes: (g.1744.peg.1778 or g.1744.peg.1728) or g.1744.peg.2977 or g.1744.peg.1860 or (g.1744.peg.1491 or g.1744.peg.1284) or g.1744.peg.1055

16. Hydrolysis of Prolylglycine, EC 3.4.13.18
   Glycylproline + H2O <-> Glycine + L-proline  (cytosol)
   Genes: (g.1744.peg.1728 or g.1744.peg.1778) or g.1744.peg.2977 or g.1744.peg.1860 or (g.1744.peg.1284 or g.1744.peg.1491) or g.1744.peg.1055

17. Hydrolysis of Glycyl-L-tyrosine
   Glycyl-L-tyrosine + H2O <-> Glycine + L-tyrosine  (cytosol)
   Genes: (g.1744.peg.1778 or g.1744.peg.1728) or g.1744.peg.2977 or g.1744.peg.1860 or (g.1744.peg.1491 or g.1744.peg.1284) or g.1744.peg.1055

18. Gly-Cys aminopeptidase
   Gly-Cys + H2O -> L-cysteine + Glycine  (cytosol)
   Genes: (g.1744.peg.1778 or g.1744.peg.1728) or g.1744.peg.2977 or g.1744.peg.1860 or (g.1744.peg.1284 or g.1744.peg.1491) or g.1744.peg.1055

Subsystem: Peptide metabolism